Phosphatidylethanolamine Biosynthesis PE(22:4(7Z,10Z,13Z,16Z)/18:3(6Z,9Z,12Z)) (SMP0131628, PW133296)

Organism: Mus musculus
Category: Metabolite Pathway / Metabolic
Propagated by homology from PW016603

Reactions among these elements:
1. Ethanolamine + Adenosine triphosphate => O-Phosphoethanolamine + Adenosine diphosphate + Hydrogen Ion; enzyme: Choline/ethanolamine kinase (Chka)
2. Cytidine triphosphate + O-Phosphoethanolamine => Pyrophosphate + CDP-ethanolamine; enzyme: Ethanolamine-phosphate cytidylyltransferase (Pcyt2)
3. CDP-ethanolamine + DG(22:4(7Z,10Z,13Z,16Z)/18:3(6Z,9Z,12Z)/0:0) => Cytidine monophosphate + PE(22:4(7Z,10Z,13Z,16Z)/18:3(6Z,9Z,12Z)); enzyme: Choline/ethanolaminephosphotransferase
4. PC(22:4(7Z,10Z,13Z,16Z)/18:3(6Z,9Z,12Z)) + L-Serine => Choline + PS(22:4(7Z,10Z,13Z,16Z)/18:3(6Z,9Z,12Z)); enzyme: Phosphatidylserine synthase
5. PS(22:4(7Z,10Z,13Z,16Z)/18:3(6Z,9Z,12Z)) => PE(22:4(7Z,10Z,13Z,16Z)/18:3(6Z,9Z,12Z)) + Carbon dioxide; enzyme: Phosphatidylserine decarboxylase

Proteins:
Ethanolamine-phosphate cytidylyltransferase (Pcyt2, Q922E4)

Metabolites:
Adenosine diphosphate; Adenosine triphosphate; Carbon dioxide; CDP-ethanolamine; Choline; Cytidine monophosphate; Cytidine triphosphate; DG(22:4(7Z,10Z,13Z,16Z)/18:3(6Z,9Z,12Z)/0:0); Ethanolamine; Hydrogen Ion; L-Serine; O-Phosphoethanolamine; PC(22:4(7Z,10Z,13Z,16Z)/18:3(6Z,9Z,12Z)); PE(22:4(7Z,10Z,13Z,16Z)/18:3(6Z,9Z,12Z)); Phosphatidylcholine; PS(22:4(7Z,10Z,13Z,16Z)/18:3(6Z,9Z,12Z)); Pyrophosphate

Description:
Phosphatidylethanolamines (PE) are a class of phospholipids that incorporate a phosphoric acid headgroup into a diacylglycerol backbone. They are the second most abundant phospholipid in eukaryotic cell membranes, and contrary to phosphatidylcholine, it is concentrated with phosphatidylserine in the cell membrane's inner leaflet. In Homo sapiens, there exist two phosphatidylethanolamine biosynthesis pathways. In the visualization, all enzymes that are dark green in colour are membrane-localized. The first pathway synthesizes phosphatidylethanolamine from ethanolamine via the Kennedy pathway. First, the cytosol-localized enzyme choline/ethanolamine kinase catalyzes the conversion of choline into phosphocholine. Second, choline-phosphate cytidylyltransferase, localized to the endoplasmic reticulum membrane, catalyzes the conversion of phosphocholine to CDP-choline. Last, choline/ethanolaminephosphotransferase catalyzes phosphatidylcholine biosynthesis from CDP-choline. It requires either magnesium or manganese ions as cofactors. Phosphatidylethanolamine is also synthesized from phosphatidylserine at the mitochondrial inner membrane by phosphatidylserine decarboxylase. Phosphatidylserine, itself, is synthesized using a base-exchange reaction with phosphatidylcholine. This reaction is catalyzed by phosphatidylserine synthase which is located in the endoplasmic reticulum membrane.

References:
PMID 9714798, PMID 10706593, PMID 19468303, PMID 15489334, PMID 21183079, PMID 9516423